Thiamine metabolism in Staphylococcus aureus (strain JKD6008)
Subsystem of Path2Models BMID000000142426, a genome-scale metabolic model of Staphylococcus aureus (strain JKD6008). It holds 7 reactions and 8 genes.
The model assigns no subsystems; reactions are grouped by the KEGG pathway of their KEGG reaction, so a group may be only a fragment of its pathway. Arrows are two-way because the pipeline did not curate directions.

1. Thiamin hydrolase (MNXR59331_i), EC 3.5.99.2
   H2O + Thiamine <=> H(+) + 4-amino-5-hydroxymethyl-2-methylpyrimidine + 5-(2-hydroxyethyl)-4-methylthiazole  (intracellular)
   Genes: SAA6008_02132

2. ATP:4-amino-5-hydroxymethyl-2-methylpyrimidine 5-phosphotransferase (MNXR2985_i), EC 2.7.1.49
   H(+) + ADP + 4-amino-2-methyl-5-phosphonatomethylpyrimidine(2-) <=> ATP + 4-amino-5-hydroxymethyl-2-methylpyrimidine  (intracellular)
   Genes: SAA6008_02131

3. ATP:4-methyl-5-(2-hydroxyethyl)-thiazole 2-phosphotransferase (MNXR2946_i), EC 2.7.1.50
   H(+) + ADP + 4-methyl-5-(2-phosphonatooxyethyl)thiazole(2-) <=> ATP + 5-(2-hydroxyethyl)-4-methylthiazole  (intracellular)
   Genes: SAA6008_02130

4. L-cysteine:[ThiI] sulfurtransferase (MNXR48815_i), EC 2.8.1.7
   L-cysteine zwitterion + [Enzyme]-cysteine <=> L-alanine zwitterion + [Enzyme]-S-sulfanylcysteine  (intracellular)
   Genes: SAA6008_00866 or SAA6008_01592 or SAA6008_01684

5. R07461 (MNXR17315_i)
   [Enzyme]-S-sulfanylcysteine + C15813 <=> C15814  (intracellular)
   Genes: SAA6008_01683

6. ATP:4-amino-2-methyl-5-phosphomethylpyrimidine phosphotransferase (MNXR55840_i), EC 2.7.4.7
   2-Methyl-4-amino-5-hydroxymethylpyrimidine diphosphate + ADP <=> ATP + 4-amino-2-methyl-5-phosphonatomethylpyrimidine(2-)  (intracellular)
   Genes: SAA6008_02131

7. 2-methyl-4-amino-5-hydroxymethylpyrimidine-diphosphate:4-methyl-5-(2-phosphoethyl)-thiazole 2-methyl-4-aminopyridine-5-methenyltransferase (MNXR55960_i), EC 2.5.1.3
   H(+) + 2-Methyl-4-amino-5-hydroxymethylpyrimidine diphosphate + 4-methyl-5-(2-phosphonatooxyethyl)thiazole(2-) <=> diphosphate(3-) + thiamine(1+) monophosphate(2-)  (intracellular)
   Genes: SAA6008_02129